Organism: Bos taurus
Category: Metabolic
Propagated by homology from PW020514

Reactions among these elements
1. Dihydroxyacetone phosphate + NADH => Glycerol 3-phosphate + NAD; enzyme: Glycerol-3-phosphate dehydrogenase [NAD(+)], cytoplasmic (GPD1)
2. Docosanoyl-CoA + Glycerol 3-phosphate => Coenzyme A + LysoPA(22:0/0:0); enzyme: Glycerol-3-phosphate acyltransferase (GNPAT)
3. LysoPA(22:0/0:0) + Myristoleoyl-CoA => Coenzyme A + PA(22:0/14:1(9Z)); enzyme: 1-Acyl-sn-glycerol-3-phosphate acyltransferase
4. PA(22:0/14:1(9Z)) + Water => DG(22:0/14:1(9Z)/0:0) + Phosphate; enzyme: Phosphatidate phosphatase
5. DG(22:0/14:1(9Z)/0:0) + Meadoyl-CoA => TG(22:0/14:1(9Z)/20:3(5Z,8Z,11Z)) + Coenzyme A; enzyme: Diacylglycerol O-acyltransferase

Proteins
Glycerol-3-phosphate dehydrogenase [NAD(+)], cytoplasmic (GPD1, Q5EA88)

Metabolites
Coenzyme A; DG(22:0/14:1(9Z)/0:0); Dihydroxyacetone phosphate; Docosanoyl-CoA; Glycerol 3-phosphate; Hydrogen Ion; LysoPA(22:0/0:0); Meadoyl-CoA; Myristoleoyl-CoA; NAD; NADH; PA(22:0/14:1(9Z)); Phosphate; TG(22:0/14:1(9Z)/20:3(5Z,8Z,11Z)); Water

Summary
A triglyceride (TG, triacylglycerol, TAG, or triacylglyceride) is an ester derived from glycerol and three fatty acids. Triglycerides are the main constituents of body fat in humans and other animals, as well as vegetable fat. They are also present in the blood to enable the bidirectional transference of adipose fat and blood glucose from the liver, and are a major component of human skin oils. (Wikipedia) De novo biosynthesis of triglycerides is also known as the phosphatidic acid pathway, and it is mainly associated with the liver and adipose tissue. All membrane-localized enzymes are coloured dark green in the image. First, dihydroxyacetone phosphate (or glycerone phosphate) from glycolysis is used by the cytosolic enzyme glycerol-3-phosphate dehydrogenase [NAD(+)] to synthesize sn-glycerol 3-phosphate. Second, the mitochondrial outer membrane enzyme glycerol-3-phosphate acyltransferase esterifies an acyl-group to the sn-1 position of sn-glycerol 3-phosphate to form 1-acyl-sn-glycerol 3-phosphate (lysophosphatidic acid or LPA). The next three steps are localized to the endoplasmic reticulum membrane. The enzyme 1-acyl-sn-glycerol-3-phosphate acyltransferase converts LPA into phosphatidic acid (1,2-diacyl-sn-glycerol 3-phosphate) by esterifying an acyl-group to the sn-2 position of the glycerol backbone. Next, magnesium-dependent phosphatidate phosphatase catalyzes the conversion of phosphatidic acid into diacylglycerol. Last, the enzyme diacylglycerol O-acyltransferase synthesizes triacylglycerol from diacylglycerol and a fatty acyl-CoA.

Pathway: De Novo Triacylglycerol Biosynthesis TG(22:0/14:1(9Z)/20:3(5Z,8Z,11Z)) (PW154868)